alpha-Linolenic acid metabolism in Sphingobacterium sp. (strain 21)
Subsystem of Path2Models BMID000000141825, a genome-scale metabolic model of Sphingobacterium sp. (strain 21). It holds 8 reactions and 7 genes.
The model assigns no subsystems; reactions are grouped by the KEGG pathway of their KEGG reaction, so a group may be only a fragment of its pathway. Arrows are two-way because the pipeline did not curate directions.

1. R07899 (MNXR17658_i), EC 2.3.1.16
   CoA + OPC4-3-ketoacyl-CoA <=> acetyl-CoA(4-) + jasmonoyl-CoA  (intracellular)
   Genes: Sph21_0020 or MetaCyc_GH04_20_MONOMER

2. R07895 (MNXR17654_i), EC 2.3.1.16
   CoA + OPC6-3-ketoacyl-CoA <=> acetyl-CoA(4-) + OPC4-CoA  (intracellular)
   Genes: Sph21_0020 or MetaCyc_GH04_20_MONOMER

3. R07891 (MNXR17650_i), EC 2.3.1.16
   CoA + OPC8-3-ketoacyl-CoA <=> acetyl-CoA(4-) + OPC6-CoA  (intracellular)
   Genes: Sph21_0020 or MetaCyc_GH04_20_MONOMER

4. R07859 (MNXR48832_i), EC 3.1.1.4
   alpha-linolenate + 1-acylglycerophosphocholine <=> a 1,2-diacyl-sn-glycero-3-phosphocholine + H2O  (intracellular)
   Genes: Sph21_4465 or MetaCyc_GH04_4520_MONOMER

5. R07860 (MNXR60536_i), EC 3.1.1.32
   2-acylglycerophosphocholine + alpha-linolenate <=> a 1,2-diacyl-sn-glycero-3-phosphocholine + H2O  (intracellular)
   Genes: Sph21_4465

6. R07893 (MNXR17652_i), EC 4.2.1.17, 4.2.1.74
   H2O + OPC6-trans-2-enoyl-CoA <=> OPC6-3-hydroxyacyl-CoA  (intracellular)
   Genes: MetaCyc_GH04_1520_MONOMER or MetaCyc_GH04_3683_MONOMER or MetaCyc_GH04_773_MONOMER

7. R07889 (MNXR17648_i), EC 4.2.1.17, 4.2.1.74
   H2O + OPC8-trans-2-enoyl-CoA <=> OPC8-3-hydroxyacyl-CoA  (intracellular)
   Genes: MetaCyc_GH04_1520_MONOMER or MetaCyc_GH04_3683_MONOMER or MetaCyc_GH04_773_MONOMER

8. R07897 (MNXR17656_i), EC 4.2.1.17, 4.2.1.74
   H2O + OPC4-trans-2-enoyl-CoA <=> OPC4-3-hydroxyacyl-CoA  (intracellular)
   Genes: MetaCyc_GH04_1520_MONOMER or MetaCyc_GH04_3683_MONOMER or MetaCyc_GH04_773_MONOMER

Genes: Sph21_0020, MetaCyc_GH04_20_MONOMER, Sph21_4465, MetaCyc_GH04_4520_MONOMER, MetaCyc_GH04_1520_MONOMER, MetaCyc_GH04_3683_MONOMER, MetaCyc_GH04_773_MONOMER